GCF_964252575.1 (pascalaldo/bigg_models_data): Pyruvate metabolism
Organism: an organism or community that the file does not name
13 reactions and 28 genes.
The model file names no subsystems; reactions are grouped by the subsystem or pathway that their identifiers have in BiGG, VMH, KEGG or MetaCyc, so a group may be only a fragment of its pathway.

reaction | equation | compartment | EC | gene rule | PMID
Acetate kinase | Acetate + ATP <-> Acetyl phosphate + ADP | cytosol | 2.7.2.1, 2.7.2.15 | CLOINNGCF_964252575_14060 | -
Phosphotransacetylase | Acetyl-CoA + Phosphate <-> Acetyl phosphate + CoA | cytosol | 2.3.1.8 | CLOINNGCF_964252575_03390 | -
Lactate racemase | L-Lactate <-> D-Lactate | cytosol | 5.1.2.1 | CLOINNGCF_964252575_06020 | -
D-lactate dehydrogenase | D-Lactate + NAD+ <-> H+ + NADH + Pyruvate | cytosol | 1.1.1.28 | CLOINNGCF_964252575_00875 or CLOINNGCF_964252575_10600 | -
Pyruvate formate lyase | CoA + Pyruvate -> Acetyl-CoA + Formate | cytosol | 2.3.1.54 | CLOINNGCF_964252575_12735 or CLOINNGCF_964252575_12740 or CLOINNGCF_964252575_16050 or CLOINNGCF_964252575_21960 or (CLOINNGCF_964252575_04265 and CLOINNGCF_964252575_04875) or (CLOINNGCF_964252575_04270 and CLOINNGCF_964252575_04760) or (CLOINNGCF_964252575_04755 and CLOINNGCF_964252575_16055) or (CLOINNGCF_964252575_12740 and CLOINNGCF_964252575_21960) or (CLOINNGCF_964252575_18230 and CLOINNGCF_964252575_18235) | -
Acetaldehyde dehydrogenase (acetylating) | Acetaldehyde + CoA + NAD+ <-> Acetyl-CoA + H+ + NADH | cytosol | 1.2.1.10 | CLOINNGCF_964252575_02855 or CLOINNGCF_964252575_14265 | -
Sodium transport out via ABC system | ATP [cytosol] + H2O [cytosol] + Sodium [cytosol] -> ADP [cytosol] + H+ [cytosol] + Sodium [extracellular space] + Phosphate [cytosol] | several | 3.6.3.15, 3.6.3.7 | CLOINNGCF_964252575_19980 or (CLOINNGCF_964252575_18860 and CLOINNGCF_964252575_18865 and CLOINNGCF_964252575_18870) | -
Oxaloacetate decarboxylase | H+ + Oxaloacetate -> CO2 + Pyruvate | cytosol | 1.1.1.38, 1.1.1.40, 4.1.1.3 | CLOINNGCF_964252575_13455 | -
PANO | H2O + Methylglyoxal + NAD+ -> 2 H+ + NADH + Pyruvate | cytosol | - | CLOINNGCF_964252575_14850 | -
Alcohol dehydrogenase  reverse rxn  acetaldehyde   ethanol | Acetaldehyde + H+ + NADH <-> Ethanol + NAD+ | cytosol | 1.1.1.1, 1.1.1.71 | CLOINNGCF_964252575_02855 | -
Alcohol dehydrogenase (ethanol) | Ethanol + NAD+ <-> Acetaldehyde + H+ + NADH | cytosol | 1.1.1.1, 1.1.1.71 | CLOINNGCF_964252575_14265 | -
MLG | Reduced glutathione + H+ + Methylglyoxal -> S-lactoyl-glutathione | cytosol | - | CLOINNGCF_964252575_08110 or CLOINNGCF_964252575_08765 | -
SLGH | H2O + S-lactoyl-glutathione -> Reduced glutathione + 2 H+ + D-Lactate | cytosol | - | CLOINNGCF_964252575_01695 | -